# Cardiolipin Biosynthesis CL(16:0/18:3(6Z,9Z,12Z)/20:0/20:1(11Z)) (SMP0081161, PW082177)

Organism: Arabidopsis thaliana
Category: Metabolite Pathway / Metabolic

## Steps
1. NADH + Dihydroxyacetone phosphate + Hydrogen Ion => NAD + Glycerol 3-phosphate; catalyst: Glycerol-3-phosphate dehydrogenase [NAD(+)], chloroplastic (DHAPRD)
2. Palmityl-CoA + Glycerol 3-phosphate => Coenzyme A + LPA(16:0/0:0); catalyst: glycerol-3-phosphate acyltransferase 1 (GPAT1)
3. LPA(16:0/0:0) + gamma-Linolenoyl-CoA => PA(16:0/18:3(6Z,9Z,12Z)) + Coenzyme A; catalyst: 1-acyl-sn-glycerol-3-phosphate acyltransferase 3 (LPAT3)
4. Transport: PA(16:0/18:3(6Z,9Z,12Z)) [Mitochondrial Outer Membrane] => PA(16:0/18:3(6Z,9Z,12Z)) [Mitochondrial Inner Membrane]
5. PA(16:0/18:3(6Z,9Z,12Z)) + Cytidine triphosphate => CDP-DG(16:0/18:3(6Z,9Z,12Z)) + Pyrophosphate; catalyst: Phosphatidate cytidylyltransferase 1 (CDS1); EC 2.7.7.41
6. CDP-DG(16:0/18:3(6Z,9Z,12Z)) + Glycerol 3-phosphate => Cytidine monophosphate + PGP(16:0/18:3(6Z,9Z,12Z)); catalyst: CDP-diacylglycerol--glycerol-3-phosphate 3-phosphatidyltransferase 1, chloroplastic (PGP1); EC 2.7.8.5
7. Water + PGP(16:0/18:3(6Z,9Z,12Z)) => PG(16:0/18:3(6Z,9Z,12Z)) + Phosphate; catalyst: Putative dual specificity protein phosphatase DSP8 (AT2G35680)
8. CDP-DG(20:0/20:1(11Z)) + PG(16:0/18:3(6Z,9Z,12Z)) => Cytidine monophosphate + CL(16:0/18:3(6Z,9Z,12Z)/20:0/20:1(11Z)); catalyst: Cardiolipin synthase (CMP-forming), mitochondrial (CLS)

## Linked pathways
Glycolysis via Dihydroxyacetone phosphate

## Proteins
Cardiolipin synthase (CMP-forming), mitochondrial (CLS, Q93YW7); Phosphatidate cytidylyltransferase 1 (CDS1, O04928); 1-acyl-sn-glycerol-3-phosphate acyltransferase 3 (LPAT3, Q9SYC8); Putative dual specificity protein phosphatase DSP8 (AT2G35680, Q9ZQP1); glycerol-3-phosphate acyltransferase 1 (GPAT1, Q9SHJ5); CDP-diacylglycerol--glycerol-3-phosphate 3-phosphatidyltransferase 1, chloroplastic (PGP1, O80952); Glycerol-3-phosphate dehydrogenase [NAD(+)] 1, chloroplastic (DHAPRD, Q9SCX9)

## Metabolites
CDP-DG(16:0/18:3(6Z,9Z,12Z)); CDP-DG(20:0/20:1(11Z)); CL(16:0/18:3(6Z,9Z,12Z)/20:0/20:1(11Z)); Coenzyme A; Cytidine monophosphate; Cytidine triphosphate; Dihydroxyacetone phosphate; Glycerol 3-phosphate; Hydrogen Ion; LPA(16:0/0:0); NAD; NADH; PA(16:0/18:3(6Z,9Z,12Z)); PG(16:0/18:3(6Z,9Z,12Z)); PGP(16:0/18:3(6Z,9Z,12Z)); Palmityl-CoA; Phosphate; Pyrophosphate; Water; gamma-Linolenoyl-CoA

## Description
Cardiolipin (CL) is an important component of the inner mitochondrial membrane, and it is essential for the optimal function of numerous enzymes that are involved in mitochondrial energy metabolism (Wikipedia). Cardiolipin biosynthesis occurs mainly in the mitochondria. All membrane-localized enzymes are coloured dark green in the image. First, dihydroxyacetone phosphate (or glycerone phosphate) from glycolysis is used by the chloroplastic enzyme glycerol-3-phosphate dehydrogenase [NAD(+)] to synthesize sn-glycerol 3-phosphate. Second, the mitochondrial enzyme glycerol-3-phosphate acyltransferase esterifies an acyl-group to the sn-1 position of sn-glycerol 3-phosphate to form 1-acyl-sn-glycerol 3-phosphate (lysophosphatidic acid or LPA). Third, the enzyme 1-acyl-sn-glycerol-3-phosphate acyltransferase converts LPA into phosphatidic acid (PA or 1,2-diacyl-sn-glycerol 3-phosphate) by esterifying an acyl-group to the sn-2 position of the glycerol backbone. PA is then transferred to the inner mitochondrial membrane to continue cardiolipin synthesis. Fourth, magnesium-dependent phosphatidate cytidylyltransferase catalyzes the conversion of PA into CDP-diacylglycerol. Fifth, CDP-diacylglycerol--glycerol-3-phosphate 3-phosphatidyltransferase synthesizes phosphatidylglycerophosphate (PGP). Sixth, phosphatidylglycerophosphatase and protein-tyrosine phosphatase dephosphorylates PGP to form phosphatidylglycerol (PG). Last, cardiolipin synthase catalyzes the synthesis of cardiolipin by transferring a phosphatidyl group from a second CDP-diacylglycerol to PG. It requires a divalent metal cation cofactor.

## References
PMID 22409430, PMID 22303259, PMID 9628582, PMID 27862469, PMID 14593172, PMID 12897259, PMID 11130712, PMID 14993207, PMID 9085581, PMID 12068104, PMID 10617197